Biosynthesis of secondary metabolites - Mycolicibacterium farcinogenes (part 2 of 3)
KEGG pathway mfg01110
Organism: Mycolicibacterium farcinogenes (Prokaryotes > Bacteria > Actinomycetota > Mycolicibacterium)
Genes are placed on KEGG's reference pathway by orthology. The organism may not use every step.

Further reactions
* Obtusifoliol <=> 4alpha-Methyl-5alpha-ergosta-8,14,24(28)-trien-3beta-ol. Obtusifoliol + 3 [Reduced NADPH---hemoprotein reductase] + 3 Oxygen <=> 4alpha-Methyl-5alpha-ergosta-8,14,24(28)-trien-3beta-ol + Formate + 3 [Oxidized NADPH---hemoprotein reductase] + 4 H2O (R05731, EC 1.14.14.154). Catalysed by sterol 14alpha-demethylase: K6L26_06095.
* Lanosterol <=> 4,4-Dimethyl-5alpha-cholesta-8,14,24-trien-3beta-ol. Lanosterol + 3 [Reduced NADPH---hemoprotein reductase] + 3 Oxygen <=> 4,4-Dimethyl-5alpha-cholesta-8,14,24-trien-3beta-ol + Formate + 3 [Oxidized NADPH---hemoprotein reductase] + 4 H2O (R05640, EC 1.14.14.154). Catalysed by sterol 14alpha-demethylase: K6L26_06095.
* OPC8-CoA <=> trans-2-Enoyl-OPC8-CoA. OPC8-CoA + FAD <=> trans-2-Enoyl-OPC8-CoA + FADH2 (R07888, EC 1.3.3.6). Catalysed by acyl-CoA oxidase: K6L26_12715.
* 3-Oxo-OPC8-CoA <=> OPC6-CoA. OPC6-CoA + Acetyl-CoA <=> CoA + 3-Oxo-OPC8-CoA (R07891, EC 2.3.1.16). Catalysed by acetyl-CoA acyltransferase: K6L26_05520, K6L26_05605, K6L26_08645, K6L26_09205, K6L26_11030, K6L26_18480, K6L26_19805.
* OPC6-CoA <=> trans-2-Enoyl-OPC6-CoA. OPC6-CoA + FAD <=> trans-2-Enoyl-OPC6-CoA + FADH2 (R07892, EC 1.3.3.6). Catalysed by acyl-CoA oxidase: K6L26_12715.
* 3-Oxo-OPC6-CoA <=> OPC4-CoA. OPC4-CoA + Acetyl-CoA <=> CoA + 3-Oxo-OPC6-CoA (R07895, EC 2.3.1.16). Catalysed by acetyl-CoA acyltransferase: K6L26_05520, K6L26_05605, K6L26_08645, K6L26_09205, K6L26_11030, K6L26_18480, K6L26_19805.
* OPC4-CoA <=> trans-2-Enoyl-OPC4-CoA. OPC4-CoA + FAD <=> trans-2-Enoyl-OPC4-CoA + FADH2 (R07896, EC 1.3.3.6). Catalysed by acyl-CoA oxidase: K6L26_12715.
* 3-Oxo-OPC4-CoA <=> (+)-7-Isojasmonic acid CoA. (+)-7-Isojasmonic acid CoA + Acetyl-CoA <=> CoA + 3-Oxo-OPC4-CoA (R07899, EC 2.3.1.16). Catalysed by acetyl-CoA acyltransferase: K6L26_05520, K6L26_05605, K6L26_08645, K6L26_09205, K6L26_11030, K6L26_18480, K6L26_19805.
* Acetyl-CoA <=> Acetoacetyl-CoA. 2 Acetyl-CoA <=> CoA + Acetoacetyl-CoA (R00238, EC 2.3.1.16, 2.3.1.9). Catalysed by acetyl-CoA C-acetyltransferase: K6L26_05520, K6L26_05605, K6L26_05805, K6L26_06675, K6L26_07695, K6L26_08800, K6L26_10525, K6L26_10835, K6L26_13765, K6L26_15500, K6L26_21675, K6L26_21750, K6L26_22915, K6L26_29900; acetyl-CoA acyltransferase: K6L26_05520, K6L26_05605, K6L26_08645, K6L26_09205, K6L26_11030, K6L26_18480, K6L26_19805.
* 5-Methylphenazine-1-carboxylate <=> Pyocyanine. 5-Methylphenazine-1-carboxylate + NADH + Oxygen <=> Pyocyanine + NAD+ + CO2 + H2O (R11346, EC 1.14.13.218). Catalysed by 5-methylphenazine-1-carboxylate 1-monooxygenase: K6L26_14510.
* 2-Phosphoglycolate <=> Glycolate. 2-Phosphoglycolate + H2O <=> Glycolate + Orthophosphate (R01334, EC 3.1.3.18). Catalysed by phosphoglycolate phosphatase: K6L26_13205.
* Glycolate + Oxygen <=> Glyoxylate + Hydrogen peroxide (R00475, EC 1.1.3.15). Catalysed by glycolate dehydrogenase FAD-linked subunit: K6L26_09915, K6L26_30075.
* Hydrogen peroxide <=> Oxygen. 2 Hydrogen peroxide <=> Oxygen + 2 H2O (R00009, EC 1.11.1.6). Catalysed by catalase: K6L26_18170, K6L26_24465.
* Glycine <=> L-Serine. 5,10-Methylenetetrahydrofolate + Glycine + H2O <=> Tetrahydrofolate + L-Serine (R00945, EC 2.1.2.1). Catalysed by glycine hydroxymethyltransferase: K6L26_08935.
* Glycine <=> Ammonia. Glycine + Tetrahydrofolate + NAD+ <=> 5,10-Methylenetetrahydrofolate + Ammonia + CO2 + NADH + H+ (R01221, EC 1.4.1.27). Catalysed by glycine cleavage system P protein (glycine dehydrogenase): gcvP (K6L26_15335); dihydrolipoyl dehydrogenase: lpdA (K6L26_27075); glycine cleavage system T protein (aminomethyltransferase): gcvT (K6L26_13385); glycine cleavage system H protein: gcvH (K6L26_15310).
* 2-Methoxy-6-all-trans-polyprenyl-1,4-benzoquinol <=> 5-Methoxy-2-methyl-3-(all-trans-polyprenyl)benzene-1,4-diol. S-Adenosyl-L-methionine + 2-Methoxy-6-all-trans-polyprenyl-1,4-benzoquinol <=> S-Adenosyl-L-homocysteine + 5-Methoxy-2-methyl-3-(all-trans-polyprenyl)benzene-1,4-diol (R09737, EC 2.1.1.201). Catalysed by demethylmenaquinone methyltransferase / 2-methoxy-6-polyprenyl-1,4-benzoquinol methylase: K6L26_26500.
* 3,4-Dihydroxy-L-phenylalanine <=> 4,5-seco-Dopa. 3,4-Dihydroxy-L-phenylalanine + Oxygen <=> 4,5-seco-Dopa (R08836, EC 1.13.11.-). Catalysed by 4,5-DOPA dioxygenase extradiol: ygiD (K6L26_00960).
* D-Fructose 6-phosphate <=> D-Mannose 6-phosphate. D-Mannose 6-phosphate <=> D-Fructose 6-phosphate (R00772, EC 5.3.1.8). Catalysed by mannose-6-phosphate isomerase: manA (K6L26_23165).
* D-Mannose 6-phosphate <=> D-Mannose 1-phosphate (R01818, EC 5.4.2.8). Catalysed by phosphomannomutase: K6L26_23175, K6L26_23800.
* D-Mannose 1-phosphate <=> GDP-mannose. GTP + D-Mannose 1-phosphate <=> Diphosphate + GDP-mannose (R00885, EC 2.7.7.13). Catalysed by mannose-1-phosphate guanylyltransferase: K6L26_23215.
* Anthraniloyl-CoA <=> 2-Methylquinolin-4-ol. Anthraniloyl-CoA + 2 Malonyl-CoA <=> 2-Methylquinolin-4-ol + 3 CO2 + 3 CoA (R12049, EC 2.3.1.-). Catalysed by acyl carrier protein: K6L26_05200, K6L26_11730, K6L26_13135, K6L26_22100.
* Indoleglycerol phosphate <=> Indole. Indoleglycerol phosphate <=> Indole + D-Glyceraldehyde 3-phosphate (R02340, EC 4.2.1.20). Catalysed by tryptophan synthase alpha chain: trpA; tryptophan synthase beta chain: trpB; tryptophan synthase beta chain: K6L26_16915.
* L-Methionine <=> S-Adenosyl-L-methionine. Orthophosphate + Diphosphate + S-Adenosyl-L-methionine <=> ATP + L-Methionine + H2O (R00177, EC 2.5.1.6). Catalysed by S-adenosylmethionine synthetase: metK (K6L26_18200).
* L-4-Hydroxyphenylglycine + L-Arginine + L-Serine <=> Nocardicin G. 5 ATP + 3 L-4-Hydroxyphenylglycine + L-Arginine + L-Serine + H2O <=> 5 AMP + 5 Diphosphate + Nocardicin G + L-4-Hydroxyphenylglycyl-L-arginine (R10880). Catalysed by MbtH protein: K6L26_12545.
* Malonyl-CoA <=> 6-Methylsalicylate. Acetyl-CoA + 3 Malonyl-CoA + NADPH + H+ <=> 6-Methylsalicylate + 4 CoA + 3 CO2 + NADP+ + H2O (R07253, EC 2.3.1.165). Catalysed by 6-methylsalicylic acid synthase: K6L26_12495.
* Fe-coproporphyrin III <=> Heme. Fe-coproporphyrin III + 2 Hydrogen peroxide <=> Heme + 2 CO2 + 4 H2O (R11522, EC 1.3.98.5). Catalysed by hydrogen peroxide-dependent heme synthase: K6L26_19130.
* L-Arogenate <=> L-Phenylalanine. L-Arogenate <=> L-Phenylalanine + H2O + CO2 (R00691, EC 4.2.1.51). Catalysed by prephenate dehydratase: pheA.
* O-Acetyl-L-serine + Hydrogen sulfide <=> L-Cysteine. O-Acetyl-L-serine + Hydrogen sulfide <=> L-Cysteine + Acetate (R00897, EC 2.5.1.47). Catalysed by cysteine synthase: K6L26_04455.
* Lanosterol <=> 4,4-Dimethyl-5alpha-cholesta-8,14,24-trien-3beta-ol. Lanosterol + 6 Reduced ferredoxin + 6 H+ + 3 Oxygen <=> 4,4-Dimethyl-5alpha-cholesta-8,14,24-trien-3beta-ol + Formate + 6 Oxidized ferredoxin + 4 H2O (R12323, EC 1.14.15.36). Catalysed by sterol 14alpha-demethylase: K6L26_06095.
* Acyl-carrier protein + Malonyl-CoA <=> Malonyl-[acyl-carrier protein]. Malonyl-CoA + Acyl-carrier protein <=> CoA + Malonyl-[acyl-carrier protein] (R01626, EC 2.3.1.39). Catalysed by [acyl-carrier-protein] S-malonyltransferase: K6L26_13140, K6L26_25710.
* Links Long-chain acyl-[acyl-carrier protein] + Malonyl-[acyl-carrier protein] and Acyl-carrier protein + Long-chain 3-oxoacyl-[acyl-carrier protein]. Long-chain acyl-[acyl-carrier protein] + Malonyl-[acyl-carrier protein] <=> Long-chain 3-oxoacyl-[acyl-carrier protein] + CO2 + Acyl-carrier protein (R13258, EC 2.3.1.293). Catalysed by meromycolic acid 3-oxoacyl-[acyl-carrier protein] synthase I: K6L26_13130.
* Links Very-long-chain acyl-[acyl-carrier protein] + Malonyl-[acyl-carrier protein] and Acyl-carrier protein + Very-long-chain 3-oxoacyl-[acyl-carrier protein]. Very-long-chain acyl-[acyl-carrier protein] + Malonyl-[acyl-carrier protein] <=> Very-long-chain 3-oxoacyl-[acyl-carrier protein] + CO2 + Acyl-carrier protein (R13262, EC 2.3.1.293). Catalysed by meromycolic acid 3-oxoacyl-[acyl-carrier protein] synthase I: K6L26_13130.
* Ultra-long-chain mono-unsaturated acyl-[acyl-carrier protein] + Malonyl-[acyl-carrier protein] <=> Ultra-long-chain mono-unsaturated 3-oxo-fatty acyl-[acyl-carrier protein]. Ultra-long-chain mono-unsaturated acyl-[acyl-carrier protein] + Malonyl-[acyl-carrier protein] <=> Ultra-long-chain mono-unsaturated 3-oxo-fatty acyl-[acyl-carrier protein] + CO2 + Acyl-carrier protein (R13266, EC 2.3.1.293). Catalysed by meromycolic acid 3-oxoacyl-[acyl-carrier protein] synthase I: K6L26_13130.
* Ultra-long-chain mono-unsaturated 3-oxo-fatty acyl-[acyl-carrier protein] <=> Ultra-long-chain mono-unsaturated (3R)-3-hydroxyacyl-[acyl-carrier protein]. Ultra-long-chain mono-unsaturated (3R)-3-hydroxyacyl-[acyl-carrier protein] + NADP+ <=> Ultra-long-chain mono-unsaturated 3-oxo-fatty acyl-[acyl-carrier protein] + NADPH + H+ (R13267, EC 1.1.1.-). Catalysed by meromycolic acid 3-oxoacyl-[acyl-carrier protein] reductase: K6L26_17725.
* Ultra-long-chain mono-unsaturated (3R)-3-hydroxyacyl-[acyl-carrier protein] <=> Ultra-long-chain mono-unsaturated trans-2-enoyl-[acyl-carrier protein]. Ultra-long-chain mono-unsaturated (3R)-3-hydroxyacyl-[acyl-carrier protein] <=> Ultra-long-chain mono-unsaturated trans-2-enoyl-[acyl-carrier protein] + H2O (R13268, EC 4.2.1.-). Catalysed by meromycolic acid (3R)-3-hydroxyacyl-[acyl-carrier protein] dehydratase HadA: hadA (K6L26_25820); meromycolic acid (3R)-3-hydroxyacyl-[acyl-carrier protein] dehydratase HadB: hadB (K6L26_25815); meromycolic acid (3R)-3-hydroxyacyl-[acyl-carrier protein] dehydratase HadAB: K6L26_01765.
* Ultra-long-chain mono-unsaturated trans-2-enoyl-[acyl-carrier protein] <=> Ultra-long-chain mono-unsaturated acyl-[acyl-carrier protein]. Ultra-long-chain mono-unsaturated acyl-[acyl-carrier protein] + NAD+ <=> Ultra-long-chain mono-unsaturated trans-2-enoyl-[acyl-carrier protein] + NADH + H+ (R13269, EC 1.3.1.118). Catalysed by meromycolic acid enoyl-[acyl-carrier protein] reductase: fabI (K6L26_17720).
* Ultra-long-chain di-unsaturated acyl-[acyl-carrier protein] + Malonyl-[acyl-carrier protein] <=> Ultra-long-chain di-unsaturated 3-oxo-fatty acyl-[acyl-carrier protein]. Ultra-long-chain di-unsaturated acyl-[acyl-carrier protein] + Malonyl-[acyl-carrier protein] <=> Ultra-long-chain di-unsaturated 3-oxo-fatty acyl-[acyl-carrier protein] + CO2 + Acyl-carrier protein (R13270, EC 2.3.1.294). Catalysed by meromycolic acid 3-oxoacyl-[acyl-carrier protein] synthase II: K6L26_13125, K6L26_26205.
* Ultra-long-chain di-unsaturated 3-oxo-fatty acyl-[acyl-carrier protein] <=> Ultra-long-chain di-unsaturated (3R)-3-hydroxyacyl-[acyl-carrier protein]. Ultra-long-chain di-unsaturated (3R)-3-hydroxyacyl-[acyl-carrier protein] + NADP+ <=> Ultra-long-chain di-unsaturated 3-oxo-fatty acyl-[acyl-carrier protein] + NADPH + H+ (R13271, EC 1.1.1.-). Catalysed by meromycolic acid 3-oxoacyl-[acyl-carrier protein] reductase: K6L26_17725.
* Ultra-long-chain di-unsaturated (3R)-3-hydroxyacyl-[acyl-carrier protein] <=> Ultra-long-chain di-unsaturated trans-2-enoyl-[acyl-carrier protein]. Ultra-long-chain di-unsaturated (3R)-3-hydroxyacyl-[acyl-carrier protein] <=> Ultra-long-chain di-unsaturated trans-2-enoyl-[acyl-carrier protein] + H2O (R13272, EC 4.2.1.-). Catalysed by meromycolic acid (3R)-3-hydroxyacyl-[acyl-carrier protein] dehydratase HadB: hadB; meromycolic acid (3R)-3-hydroxyacyl-[acyl-carrier protein] dehydratase HadC: hadC (K6L26_25810); meromycolic acid (3R)-3-hydroxyacyl-[acyl-carrier protein] dehydratase HadD: K6L26_26860.
* Ultra-long-chain di-unsaturated trans-2-enoyl-[acyl-carrier protein] <=> Ultra-long-chain di-unsaturated acyl-[acyl-carrier protein]. Ultra-long-chain di-unsaturated acyl-[acyl-carrier protein] + NAD+ <=> Ultra-long-chain di-unsaturated trans-2-enoyl-[acyl-carrier protein] + NADH + H+ (R13273, EC 1.3.1.118). Catalysed by meromycolic acid enoyl-[acyl-carrier protein] reductase: fabI.
* Acetyl-CoA <=> Malonyl-CoA. ATP + Acetyl-CoA + HCO3- <=> ADP + Orthophosphate + Malonyl-CoA (R00742, EC 6.4.1.2). Catalysed by acetyl-CoA carboxylase biotin carboxyl carrier protein: K6L26_22840; acetyl-CoA/propionyl-CoA/long-chain acyl-CoA carboxylase, biotin carboxylase, biotin carboxyl carrier protein: K6L26_23405; acetyl-CoA/propionyl-CoA carboxylase carboxyl transferase subunit: K6L26_13120.
* Acetaldehyde <=> Acetate. Acetaldehyde + NAD+ + H2O <=> Acetate + NADH + H+ (R00710, EC 1.2.1.3). Catalysed by aldehyde dehydrogenase (NAD+): K6L26_06115, K6L26_09125, K6L26_11230, K6L26_11280, K6L26_18280, K6L26_20225, K6L26_21565, K6L26_27740, K6L26_30030, K6L26_30105.
* Acetate <=> Acetyl-CoA. ATP + Acetate + CoA <=> AMP + Diphosphate + Acetyl-CoA (R00235, EC 6.2.1.1). Catalysed by acetyl-CoA synthetase: acs (K6L26_04540), K6L26_07015.
* Propanoyl-CoA + Acetyl-CoA <=> 2-Methylacetoacetyl-CoA. Propanoyl-CoA + Acetyl-CoA <=> CoA + 2-Methylacetoacetyl-CoA (R00927, EC 2.3.1.16). Catalysed by acetyl-CoA acyltransferase: K6L26_05520, K6L26_05605, K6L26_08645, K6L26_09205, K6L26_11030, K6L26_18480, K6L26_19805.
* cis-beta-D-Glucosyl-2-hydroxycinnamate <=> cis-2-Hydroxycinnamate. cis-beta-D-Glucosyl-2-hydroxycinnamate + H2O <=> cis-2-Hydroxycinnamate + D-Glucose (R04998, EC 3.2.1.21). Catalysed by beta-glucosidase: K6L26_20205.
* Acetaldehyde <=> Acetate. Acetaldehyde + NADP+ + H2O <=> Acetate + NADPH + H+ (R00711, EC 1.2.1.-). Catalysed by aldehyde dehydrogenase: K6L26_24905.
* Malonyl-CoA <=> Dodecanoyl-[acyl-carrier protein]. Malonyl-CoA + Acetyl-CoA <=> Dodecanoyl-[acyl-carrier protein] (R11671). Catalysed by 3-oxoacyl-[acyl-carrier protein] reductase: K6L26_10950, K6L26_11020, K6L26_12930, fabG (K6L26_21755), K6L26_22565, K6L26_27720, K6L26_29905, fabG (K6L26_30250); [acyl-carrier-protein] S-malonyltransferase: K6L26_13140, K6L26_25710.
* Pyruvate <=> Phosphoenolpyruvate. ATP + Pyruvate <=> ADP + Phosphoenolpyruvate (R00200, EC 2.7.1.40). Catalysed by pyruvate kinase: pyk (K6L26_17295).
* Pyruvate <=> Acetyl-CoA. Pyruvate + CoA + NAD+ <=> Acetyl-CoA + CO2 + NADH + H+ (R00209, EC 1.2.1.104). Catalysed by pyruvate dehydrogenase E1 component: aceE (K6L26_13150); dihydrolipoyl dehydrogenase: lpdA; pyruvate dehydrogenase E2 component (dihydrolipoyllysine-residue acetyltransferase): sucB (K6L26_13355).
* Pyruvate <=> Acetyl-CoA. 2 Reduced ferredoxin + Acetyl-CoA + CO2 + 2 H+ <=> 2 Oxidized ferredoxin + Pyruvate + CoA (R01196, EC 1.2.7.11). Catalysed by 2-oxoglutarate/2-oxoacid ferredoxin oxidoreductase subunit alpha: K6L26_12030; 2-oxoglutarate/2-oxoacid ferredoxin oxidoreductase subunit beta: K6L26_12035.
* Oxaloacetate <=> Phosphoenolpyruvate. GTP + Oxaloacetate <=> GDP + Phosphoenolpyruvate + CO2 (R00431, EC 4.1.1.32). Catalysed by phosphoenolpyruvate carboxykinase (GTP): K6L26_00115.
* Oxaloacetate <=> Phosphoenolpyruvate. ITP + Oxaloacetate <=> IDP + Phosphoenolpyruvate + CO2 (R00726, EC 4.1.1.32). Catalysed by phosphoenolpyruvate carboxykinase (GTP): K6L26_00115.
* Sinapyl alcohol <=> Syringyl lignin (R03919, EC 1.11.1.21). Catalysed by catalase-peroxidase: katG (K6L26_02975), katG (K6L26_16160).
* Dopamine <=> 3,4-Dihydroxyphenylacetaldehyde. Dopamine + H2O + Oxygen <=> 3,4-Dihydroxyphenylacetaldehyde + Ammonia + Hydrogen peroxide (R04300, EC 1.4.3.21, 1.4.3.4). Catalysed by monoamine oxidase: K6L26_16370, K6L26_22540, K6L26_30410; primary-amine oxidase: K6L26_07055, K6L26_14480, K6L26_20295.
* L-Tyrosine <=> 3-(4-Hydroxyphenyl)pyruvate. L-Tyrosine + 2-Oxoglutarate <=> 3-(4-Hydroxyphenyl)pyruvate + L-Glutamate (R00734, EC 2.6.1.9). Catalysed by histidinol-phosphate aminotransferase: hisC, cobC, K6L26_17410, K6L26_25195.
* Coniferyl alcohol <=> Guaiacyl lignin (R02596, EC 1.11.1.21). Catalysed by catalase-peroxidase: katG.
* 4-Coumaryl alcohol <=> p-Hydroxyphenyl lignin (R04007, EC 1.11.1.21). Catalysed by catalase-peroxidase: katG.
* Isopentenyl diphosphate + Geranyl diphosphate <=> 2-cis,6-trans-Farnesyl diphosphate. Geranyl diphosphate + Isopentenyl diphosphate <=> 2-cis,6-trans-Farnesyl diphosphate + Diphosphate (R08528, EC 2.5.1.68). Catalysed by short-chain Z-isoprenyl diphosphate synthase: K6L26_08880.
* 2-cis,6-trans-Farnesyl diphosphate <=> trans,octacis-Decaprenyl diphosphate. 2-cis,6-trans-Farnesyl diphosphate + 7 Isopentenyl diphosphate <=> trans,octacis-Decaprenyl diphosphate + 7 Diphosphate (R09244, EC 2.5.1.86). Catalysed by trans,polycis-decaprenyl diphosphate synthase: K6L26_12630.
* Dimethylallyl diphosphate <=> tRNA containing 6-isopentenyladenosine. Dimethylallyl diphosphate + tRNA adenine <=> Diphosphate + tRNA containing 6-isopentenyladenosine (R01122, EC 2.5.1.75). Catalysed by tRNA dimethylallyltransferase: miaA (K6L26_19440).
* Dimethylallyl diphosphate <=> 1-Hydroxy-2-methyl-2-butenyl 4-diphosphate. Dimethylallyl diphosphate + 2 Oxidized ferredoxin + H2O <=> 1-Hydroxy-2-methyl-2-butenyl 4-diphosphate + 2 Reduced ferredoxin + 2 H+ (R08210, EC 1.17.7.4). Catalysed by 4-hydroxy-3-methylbut-2-en-1-yl diphosphate reductase: K6L26_09090.
* Menaquinone <=> Menaquinol. Menaquinone + H+ + NADH <=> Menaquinol + NAD+ (R02964, EC 1.6.5.2). Catalysed by NAD(P)H dehydrogenase (quinone): K6L26_14175, wrbA (K6L26_20915).
* Phenazine-1-carboxylate <=> 1-Hydroxyphenazine. Phenazine-1-carboxylate + NADH + Oxygen + H+ <=> 1-Hydroxyphenazine + NAD+ + CO2 + H2O (R11578, EC 1.14.13.218). Catalysed by 5-methylphenazine-1-carboxylate 1-monooxygenase: K6L26_14510.
* 2,3-Dihydroxybenzoate <=> Enterochelin. 6 ATP + 3 2,3-Dihydroxybenzoate + 3 L-Serine <=> Enterochelin + 6 AMP + 6 Diphosphate (R07644, EC 6.3.2.14). Catalysed by enterobactin synthetase component D / holo-[acyl-carrier protein] synthase: K6L26_19820.
* Isochorismate <=> Salicylate. Isochorismate <=> Salicylate + Pyruvate (R06602, EC 4.2.99.21). Catalysed by salicylate synthetase: K6L26_12490.
* Phylloquinol <=> Phylloquinone. Phylloquinone + NADH + H+ <=> Phylloquinol + NAD+ (R03816, EC 1.6.5.2). Catalysed by NAD(P)H dehydrogenase (quinone): K6L26_14175, wrbA.
* Diacetyl <=> (S)-Acetoin. Diacetyl + NADH + H+ <=> (S)-Acetoin + NAD+ (R09078, EC 1.1.1.304). Catalysed by meso-butanediol dehydrogenase / (S,S)-butanediol dehydrogenase / diacetyl reductase: K6L26_17880.
* L-Valine <=> 3-Methyl-2-oxobutanoic acid. L-Valine + Pyruvate <=> 3-Methyl-2-oxobutanoic acid + L-Alanine (R01215, EC 2.6.1.66). Catalysed by alanine-synthesizing transaminase: K6L26_28445.
* 2-Oxoglutarate <=> Succinyl-CoA. 2 Reduced ferredoxin + Succinyl-CoA + CO2 + 2 H+ <=> 2 Oxidized ferredoxin + 2-Oxoglutarate + CoA (R01197, EC 1.2.7.11, 1.2.7.3). Catalysed by 2-oxoglutarate/2-oxoacid ferredoxin oxidoreductase subunit alpha: K6L26_12030; 2-oxoglutarate/2-oxoacid ferredoxin oxidoreductase subunit beta: K6L26_12035.
* 2-Oxoglutarate <=> Succinyl-CoA. 2-Oxoglutarate + CoA + NAD+ <=> Succinyl-CoA + CO2 + NADH + H+ (R08549, EC 1.2.1.105). Catalysed by dihydrolipoyl dehydrogenase: lpdA; multifunctional 2-oxoglutarate metabolism enzyme: K6L26_09840.
* L-Glutamate <=> 2-Oxoglutarate. 2 L-Glutamate + NADP+ <=> L-Glutamine + 2-Oxoglutarate + NADPH + H+ (R00114, EC 1.4.1.13). Catalysed by glutamate synthase (NADPH) large chain: gltB (K6L26_02610), gltB (K6L26_17305); glutamate synthase (NADPH) small chain: K6L26_02615, K6L26_17300.
* L-Glutamate <=> L-Glutamyl 5-phosphate. ATP + L-Glutamate <=> ADP + L-Glutamyl 5-phosphate (R00239, EC 2.7.2.11). Catalysed by glutamate 5-kinase: proB (K6L26_12120).
* L-Glutamate <=> N-Acetyl-L-glutamate. Acetyl-CoA + L-Glutamate <=> CoA + N-Acetyl-L-glutamate (R00259, EC 2.3.1.1). Catalysed by amino-acid N-acetyltransferase: K6L26_19545; glutamate N-acetyltransferase / amino-acid N-acetyltransferase: argJ (K6L26_14740); N-acetylglutamate synthase: K6L26_27420.
* N-Acetyl-L-glutamate <=> N-Acetyl-L-glutamate 5-phosphate. ATP + N-Acetyl-L-glutamate <=> ADP + N-Acetyl-L-glutamate 5-phosphate (R02649, EC 2.7.2.8). Catalysed by acetylglutamate kinase: argB (K6L26_14745).
* L-Glutamate + L-Aspartate 4-semialdehyde <=> 2-Oxoglutarate + L-2,4-Diaminobutanoate (R06977, EC 2.6.1.76). Catalysed by diaminobutyrate-2-oxoglutarate transaminase: K6L26_05165, ectB (K6L26_14245).
* Links L-2,4-Diaminobutanoate and 1,3-Diaminopropane. L-2,4-Diaminobutanoate <=> 1,3-Diaminopropane + CO2 (R07650, EC 4.1.1.86). Catalysed by L-2,4-diaminobutyrate decarboxylase: K6L26_05170.
* Uroporphyrinogen I <=> Coproporphyrinogen I. Uroporphyrinogen I <=> Coproporphyrinogen I + 4 CO2 (R04972, EC 4.1.1.37). Catalysed by uroporphyrinogen decarboxylase: hemE.
* Coproporphyrinogen III <=> Coproporphyrin III. Coproporphyrinogen III + 3 Oxygen <=> Coproporphyrin III + 3 Hydrogen peroxide (R04178, EC 1.3.3.15). Catalysed by protoporphyrinogen/coproporphyrinogen III oxidase: K6L26_16765, K6L26_19135.
* Protoporphyrin <=> Magnesium protoporphyrin. ATP + Protoporphyrin + Magnesium cation + H2O <=> ADP + Orthophosphate + Magnesium protoporphyrin + 2 H+ (R03877, EC 6.6.1.1). Catalysed by magnesium chelatase subunit D: K6L26_19940; magnesium chelatase subunit I: K6L26_07745.
* Heme <=> Heme O. Heme + H2O + trans,trans-Farnesyl diphosphate <=> Heme O + Diphosphate (R07411, EC 2.5.1.141). Catalysed by heme o synthase: K6L26_17920.
* Heme O <=> Heme A. Heme O + H2O + 2 Acceptor <=> Heme A + 2 Reduced acceptor (R07412, EC 1.17.99.9). Catalysed by heme a synthase: K6L26_17855.
* Heme <=> Biliverdin. Heme + 6 Reduced ferredoxin + 3 Oxygen + 6 H+ <=> Biliverdin + Fe2+ + CO + 6 Oxidized ferredoxin + 3 H2O (R11579, EC 1.14.15.20). Catalysed by heme oxygenase (biliverdin-producing, ferredoxin): K6L26_19020.
* Heme <=> Biliverdin-IX-delta. Heme + 3 Reduced acceptor + 3 Oxygen <=> Biliverdin-IX-delta + CO + Fe2+ + 3 Acceptor + 3 H2O (R11816, EC 1.14.99.58). Catalysed by heme oxygenase (biliverdin-IX-beta and delta-forming): K6L26_02395.
* 3-Phospho-D-glycerate <=> 3-Phospho-D-glyceroyl phosphate. ATP + 3-Phospho-D-glycerate <=> ADP + 3-Phospho-D-glyceroyl phosphate (R01512, EC 2.7.2.3). Catalysed by phosphoglycerate kinase: K6L26_18025.
* 3-Phospho-D-glycerate <=> 3-Phosphonooxypyruvate. 3-Phospho-D-glycerate + NAD+ <=> 3-Phosphonooxypyruvate + NADH + H+ (R01513, EC 1.1.1.95). Catalysed by D-3-phosphoglycerate dehydrogenase / 2-oxoglutarate reductase: serA (K6L26_20905).
* L-Serine <=> Pyruvate. L-Serine <=> Pyruvate + Ammonia (R00220, EC 4.3.1.17, 4.3.1.19). Catalysed by L-serine dehydratase: K6L26_28330; threonine dehydratase: K6L26_15755, ilvA (K6L26_17525).
* L-Serine <=> O-Phospho-L-serine. O-Phospho-L-serine + H2O <=> L-Serine + Orthophosphate (R00582, EC 3.1.3.3). Catalysed by phosphoserine phosphatase: serB (K6L26_21150).
* O-Phospho-L-serine <=> 3-Phosphonooxypyruvate. O-Phospho-L-serine + 2-Oxoglutarate <=> 3-Phosphonooxypyruvate + L-Glutamate (R04173, EC 2.6.1.52). Catalysed by phosphoserine aminotransferase: serC (K6L26_06855).
* L-Serine <=> L-Cysteine. L-Serine + Hydrogen sulfide <=> L-Cysteine + H2O (R00891, EC 4.2.1.22). Catalysed by cystathionine beta-synthase: K6L26_08815.
* L-Serine <=> L-Cystathionine. L-Serine + L-Homocysteine <=> L-Cystathionine + H2O (R01290, EC 4.2.1.22). Catalysed by cystathionine beta-synthase: K6L26_08815.
* L-Cystathionine <=> L-Cysteine. L-Cystathionine + H2O <=> L-Cysteine + Ammonia + 2-Oxobutanoate (R01001, EC 4.4.1.1). Catalysed by cystathionine gamma-lyase: K6L26_20815.
* L-Homocysteine <=> L-Methionine. 5-Methyltetrahydrofolate + L-Homocysteine <=> Tetrahydrofolate + L-Methionine (R00946, EC 2.1.1.13). Catalysed by 5-methyltetrahydrofolate--homocysteine methyltransferase: metH (K6L26_14135).
* 2-(2'-Methylthio)ethylmalic acid <=> 3-(2'-Methylthio)ethylmalic acid (R08620, EC 4.2.1.170). Catalysed by 3-isopropylmalate/(R)-2-methylmalate dehydratase large subunit: leuC, K6L26_29355.
* 2-Oxo-5-methylthiopentanoic acid <=> Homomethionine. 2-Oxo-5-methylthiopentanoic acid + L-Amino acid <=> Homomethionine + 2-Oxo acid (R08622, EC 2.6.1.-). Catalysed by branched-chain amino acid aminotransferase: K6L26_13390.
* D-Glycerate <=> 2-Phospho-D-glycerate. D-Glycerate + ATP <=> 2-Phospho-D-glycerate + ADP (R08572, EC 2.7.1.165). Catalysed by glycerate 2-kinase: K6L26_20275.
* 2-Phospho-D-glycerate <=> Phosphoenolpyruvate. 2-Phospho-D-glycerate <=> Phosphoenolpyruvate + H2O (R00658, EC 4.2.1.11). Catalysed by enolase 1/2/3: eno (K6L26_08260).
* 2-Phospho-D-glycerate <=> 3-Phospho-D-glycerate (R01518, EC 5.4.2.11). Catalysed by 2,3-bisphosphoglycerate-dependent phosphoglycerate mutase: K6L26_26925.
* Ammonia <=> L-Glutamine. L-Glutamine + H2O <=> L-Glutamate + Ammonia (R00256, EC 3.5.1.2, 6.3.5.5). Catalysed by carbamoyl-phosphate synthase large subunit: carB; carbamoyl-phosphate synthase small subunit: carA; phosphoribosylformylglycinamidine synthase subunit PurQ / glutaminase: purQ (K6L26_06270).
* L-Proline <=> (S)-1-Pyrroline-5-carboxylate. L-Proline + NAD+ <=> (S)-1-Pyrroline-5-carboxylate + NADH + H+ (R01248, EC 1.5.1.2). Catalysed by pyrroline-5-carboxylate reductase: proC (K6L26_26885).
* L-Proline <=> (S)-1-Pyrroline-5-carboxylate. L-Proline + NADP+ <=> (S)-1-Pyrroline-5-carboxylate + NADPH + H+ (R01251, EC 1.5.1.2). Catalysed by pyrroline-5-carboxylate reductase: proC.
* L-Proline <=> (S)-1-Pyrroline-5-carboxylate. L-Proline + Quinone <=> (S)-1-Pyrroline-5-carboxylate + Hydroquinone (R01253, EC 1.5.5.2). Catalysed by proline dehydrogenase: K6L26_09575.
* ATP + Glycerol <=> ADP + sn-Glycerol 3-phosphate (R00847, EC 2.7.1.30). Catalysed by glycerol kinase: glpK (K6L26_04210), K6L26_05395.
* Links sn-Glycerol 3-phosphate and Glycerol. sn-Glycerol 3-phosphate + H2O <=> Glycerol + Orthophosphate (R00841, EC 3.1.3.21). Catalysed by glycerol-1-phosphatase: K6L26_14845.
* Links 1-Acylglycerol and Glycerol. 1-Acylglycerol + H2O <=> Glycerol + Fatty acid (R01351, EC 3.1.1.23). Catalysed by acylglycerol lipase: K6L26_00295.
* Links D-Glyceraldehyde and D-Glycerate. D-Glyceraldehyde + NAD+ + H2O <=> D-Glycerate + NADH + H+ (R01752, EC 1.2.1.3). Catalysed by aldehyde dehydrogenase (NAD+): K6L26_06115, K6L26_09125, K6L26_11230, K6L26_11280, K6L26_18280, K6L26_20225, K6L26_21565, K6L26_27740, K6L26_30030, K6L26_30105.
* Phosphatidate <=> CDP-diacylglycerol. CDP-diacylglycerol + H2O <=> CMP + Phosphatidate (R01797, EC 3.6.1.26). Catalysed by CDP-diacylglycerol pyrophosphatase: K6L26_08420.
* CDP-diacylglycerol <=> Phosphatidylserine. CDP-diacylglycerol + L-Serine <=> CMP + Phosphatidylserine (R01800, EC 2.7.8.8). Catalysed by CDP-diacylglycerol---serine O-phosphatidyltransferase: pssA (K6L26_27280).
* Phosphatidylserine <=> Phosphatidylethanolamine. Phosphatidylserine <=> Phosphatidylethanolamine + CO2 (R02055, EC 4.1.1.65). Catalysed by phosphatidylserine decarboxylase: K6L26_27275.
* Phosphatidate <=> CDP-diacylglycerol. CTP + Phosphatidate <=> Diphosphate + CDP-diacylglycerol (R01799, EC 2.7.7.41). Catalysed by phosphatidate cytidylyltransferase: K6L26_20250.
* Phosphatidate <=> 1-Acyl-sn-glycerol 3-phosphate. Phosphatidate + CoA <=> 1-Acyl-sn-glycerol 3-phosphate + Acyl-CoA (R02241, EC 2.3.1.51). Catalysed by 1-acyl-sn-glycerol-3-phosphate acyltransferase: K6L26_13530.
* 1,2-Diacyl-sn-glycerol <=> Phosphatidate. ATP + 1,2-Diacyl-sn-glycerol <=> ADP + Phosphatidate (R02240, EC 2.7.1.107). Catalysed by diacylglycerol kinase (ATP): K6L26_13090.
* Links Triacylglycerol and 1,2-Diacyl-sn-glycerol. Triacylglycerol + CoA <=> 1,2-Diacyl-sn-glycerol + Acyl-CoA (R02251, EC 2.3.1.20). Catalysed by wax synthase / diacylglycerol O-acyltransferase: K6L26_03550, K6L26_11810, K6L26_13280, K6L26_19290, K6L26_23015, K6L26_30170; diacylglycerol O-acyltransferase / trehalose O-mycolyltransferase / mycolyltransferase Ag85: K6L26_02885, K6L26_15585, K6L26_22335, K6L26_26560, K6L26_30840.
* ADP <=> ATP. ATP + NDP <=> ADP + Nucleoside triphosphate (R00331, EC 2.7.4.6). Catalysed by nucleoside-diphosphate kinase: ndk (K6L26_12095).
* L-Ornithine <=> L-Glutamate 5-semialdehyde. L-Ornithine + 2-Oxoglutarate <=> L-Glutamate 5-semialdehyde + L-Glutamate (R00667, EC 2.6.1.13). Catalysed by ornithine--oxo-acid transaminase: rocD (K6L26_25555).
* L-Glutamate 5-semialdehyde <=> L-Glutamyl 5-phosphate. L-Glutamate 5-semialdehyde + Orthophosphate + NADP+ <=> L-Glutamyl 5-phosphate + NADPH + H+ (R03313, EC 1.2.1.41). Catalysed by glutamate-5-semialdehyde dehydrogenase: K6L26_12155.
* N-Acetyl-L-glutamate 5-semialdehyde <=> N-Acetyl-L-glutamate 5-phosphate. N-Acetyl-L-glutamate 5-semialdehyde + Orthophosphate + NADP+ <=> N-Acetyl-L-glutamate 5-phosphate + NADPH + H+ (R03443, EC 1.2.1.38). Catalysed by N-acetyl-gamma-glutamyl-phosphate reductase: argC (K6L26_14735).
* N-Methylputrescine <=> 1-Methylpyrrolinium. N-Methylputrescine + Oxygen + H+ <=> 1-Methylpyrrolinium + Hydrogen peroxide + Ammonia (R04027, EC 1.4.3.21). Catalysed by primary-amine oxidase: K6L26_07055, K6L26_14480, K6L26_20295.
* sn-Glycerol 3-phosphate <=> Glycerone phosphate. sn-Glycerol 3-phosphate + NAD+ <=> Glycerone phosphate + NADH + H+ (R00842, EC 1.1.1.94). Catalysed by glycerol-3-phosphate dehydrogenase (NAD(P)+): K6L26_26380.
* sn-Glycerol 3-phosphate <=> Glycerone phosphate. sn-Glycerol 3-phosphate + NADP+ <=> Glycerone phosphate + NADPH + H+ (R00844, EC 1.1.1.94). Catalysed by glycerol-3-phosphate dehydrogenase (NAD(P)+): K6L26_26380.
* sn-Glycerol 3-phosphate <=> Glycerone phosphate. sn-Glycerol 3-phosphate + FAD <=> Glycerone phosphate + FADH2 (R00848, EC 1.1.5.3). Catalysed by glycerol-3-phosphate dehydrogenase: K6L26_05390, K6L26_13105, K6L26_23740.
* sn-Glycerol 3-phosphate <=> 1-Acyl-sn-glycerol 3-phosphate. sn-Glycerol 3-phosphate + Acyl-CoA <=> 1-Acyl-sn-glycerol 3-phosphate + CoA (R00851, EC 2.3.1.15). Catalysed by glycerol-3-phosphate O-acyltransferase: K6L26_11820.
* D-Ribulose 5-phosphate <=> D-Xylulose 5-phosphate (R01529, EC 5.1.3.1). Catalysed by ribulose-phosphate 3-epimerase: rpe (K6L26_18125).
* 2-Polyprenyl-6-methoxy-1,4-benzoquinone <=> 2-Polyprenyl-3-methyl-6-methoxy-1,4-benzoquinone. 2-Polyprenyl-6-methoxy-1,4-benzoquinone + S-Adenosyl-L-methionine <=> 2-Polyprenyl-3-methyl-6-methoxy-1,4-benzoquinone + S-Adenosyl-L-homocysteine (R08774). Catalysed by demethylmenaquinone methyltransferase / 2-methoxy-6-polyprenyl-1,4-benzoquinol methylase: K6L26_26500.
* D-Fructose 6-phosphate <=> D-Fructose 1,6-bisphosphate. ATP + D-Fructose 6-phosphate <=> ADP + D-Fructose 1,6-bisphosphate (R00756, EC 2.7.1.11). Catalysed by ATP-dependent phosphofructokinase / diphosphate-dependent phosphofructokinase: K6L26_20965.
